One subsystem of filtered-Reactions.tbl (DriesClose/Validation-PaRMMoSaHN), a genome-scale metabolic model of an organism or community that the file does not name: 24 reactions and 2 genes.

reaction | equation | compartment | EC | gene rule | PMID
Succinyl-CoA:acetyl-CoA C-acyltransferase | CoA + 3-Oxoadipyl-CoA => Acetyl-CoA + Succinyl-CoA | cytosol | 2.3.1.9, 2.3.1.16 | OCPOBL_18985 | -
acetyl-CoA:propanoyl-CoA 2-C-acetyltransferase | Acetyl-CoA + Propionyl-CoA <=> CoA + 2-Methylacetoacetyl-CoA | cytosol | 2.3.1.9, 2.3.1.16 | OCPOBL_18985 | -
butanoyl-CoA:acetyl-CoA C-butanoyltransferase | Acetyl-CoA + Butyryl-CoA <=> CoA + 3-Oxohexanoyl-CoA | cytosol | 2.3.1.9, 2.3.1.16 | OCPOBL_18985 | -
Octanoyl-CoA:acetyl-CoA C-acyltransferase | Acetyl-CoA + Octanoyl-CoA <=> CoA + 3-Oxodecanoyl-CoA | cytosol | 2.3.1.9, 2.3.1.16 | OCPOBL_18985 | -
myristoyl-CoA:acetylCoA C-myristoyltransferase | Acetyl-CoA + Myristoyl-CoA <=> CoA + 3-Oxopalmitoyl-CoA | cytosol | 2.3.1.9, 2.3.1.16 | OCPOBL_18985 | -
Decanoyl-CoA:acetyl-CoA C-acyltransferase | Acetyl-CoA + Decanoyl-CoA <=> CoA + 3-Oxododecanoyl-CoA | cytosol | 2.3.1.9, 2.3.1.16 | OCPOBL_18985 | -
Hexanoyl-CoA:acetyl-CoA C-acyltransferase | Acetyl-CoA + Hexanoyl-CoA <=> CoA + 3-Oxooctanoyl-CoA | cytosol | 2.3.1.9, 2.3.1.16 | OCPOBL_18985 | -
rxn03796 | CoA + Benzoyl acetyl-CoA <=> H+ + Acetyl-CoA + Benzoyl-CoA | cytosol | 2.3.1.9, 2.3.1.16 | OCPOBL_18985 | -
Acyl-CoA:acetyl-CoA C-acyltransferase | Acetyl-CoA + Acyl-CoA <=> CoA + 3-Oxoacyl-CoA | cytosol | 2.3.1.9, 2.3.1.16 | OCPOBL_18985 | -
Lauroyl-CoA:acetyl-CoA C-acyltransferase | Acetyl-CoA + Lauroyl-CoA <=> CoA + 3-Oxotetradecanoyl-CoA | cytosol | 2.3.1.9, 2.3.1.16 | OCPOBL_18985 | -
rxn07681 | Acetyl-CoA + OPC6-CoA <=> CoA + 3-Oxo-OPC8-CoA | cytosol | 2.3.1.9, 2.3.1.16 | OCPOBL_18985 | -
rxn07685 | Acetyl-CoA + OPC4-CoA <=> CoA + 3-Oxo-OPC6-CoA | cytosol | 2.3.1.9, 2.3.1.16 | OCPOBL_18985 | -
rxn07689 | Acetyl-CoA + (+)-7-Isojasmonic acid CoA <=> CoA + 3-Oxo-OPC4-CoA | cytosol | 2.3.1.9, 2.3.1.16 | OCPOBL_18985 | -
rxn07727 | Acetyl-CoA + (4Z,7Z,10Z,13Z,16Z,19Z)-Docosahexaenoyl-CoA <=> CoA + (6Z,9Z,12Z,15Z,18Z,21Z)-3-Oxotetracosahexa-6,9,12,15,18,21-enoyl-CoA | cytosol | 2.3.1.9, 2.3.1.16 | OCPOBL_18985 | -
rxn07743 | Acetyl-CoA + (4Z,7Z,10Z,13Z,16Z)-Docosapentaenoyl-CoA <=> CoA + (6Z,9Z,12Z,15Z,18Z)-3-Oxotetracosapenta-6,9,12,15,18-enoyl-CoA | cytosol | 2.3.1.9, 2.3.1.16 | OCPOBL_18985 | -
7-methyl-3-oxo-6-octenoyl-CoA:acetyl-CoA C-acyltransferase | CoA + 7-Methyl-3-oxo-6-octenoyl-CoA <=> Acetyl-CoA + 5-Methylhex-4-enoyl-CoA | cytosol | 2.3.1.9, 2.3.1.16 | OCPOBL_18985 | -
3-methylcrotonyl-CoA:acetyl-CoA C-acyltransferase | CoA + 5-Methyl-3-oxo-4-hexenoyl-CoA <=> H+ + Acetyl-CoA + Dimethylacryloyl-CoA | cytosol | 2.3.1.9, 2.3.1.16 | OCPOBL_18985 | -
acetyl-CoA C-acyltransferase, putative / 3-ketoacyl-CoA thiolase, putative | CoA + 3alpha,7alpha-Dihydroxy-5beta-24-oxocholestanoyl-CoA => Propionyl-CoA + Chenodeoxyglycocholoyl-CoA | cytosol | 2.3.1.9, 2.3.1.16 | OCPOBL_18985 | -
3-ketoacyl-CoA thiolase | CoA + 3-Oxostearoyl-CoA => H+ + Acetyl-CoA + Palmitoyl-CoA | cytosol | 2.3.1.9, 2.3.1.16 | OCPOBL_18985 | -
acyl-CoA oxidase (hexadecanoyl-CoA), peroxisomal | O2 + Palmitoyl-CoA => H2O2 + (2E)-Hexadecenoyl-CoA | cytosol | 1.3.3.6 | OCPOBL_03355 | -
acyl-CoA oxidase (octadecanoyl-CoA), peroxisomal | H+ + O2 + strcoa => H2O2 + (2E)-Octadecenoyl-CoA | cytosol | 1.3.3.6 | OCPOBL_03355 | -
acyl-CoA oxidase | O2 + Myristoyl-CoA => H2O2 + (2E)-Tetradecenoyl-CoA | cytosol | 1.3.3.6 | OCPOBL_03355 | -
acyl-CoA oxidase (dodecanoyl-CoA), peroxisomal | O2 + Lauroyl-CoA => H2O2 + (2E)-Dodecenoyl-CoA | cytosol | 1.3.3.6 | OCPOBL_03355 | -
acyl-CoA oxidase (decanoyl-CoA), peroxisomal | O2 + Decanoyl-CoA => H2O2 + (2E)-Decenoyl-CoA | cytosol | 1.3.3.6 | OCPOBL_03355 | -

Subsystem: (4Z,7Z,10Z,13Z,16Z)-docosapentaenoate biosynthesis (6-desaturase)